Nucleotide interconversion in Escherichia coli KTE142
Subsystem of AGORA2 Escherichia coli KTE142, a genome-scale metabolic model of Escherichia coli KTE142, version 2.01. It holds 86 reactions and 71 genes.

1. 2,3-Cyclic UMP 3-nucleotidohydrolase, EC 3.1.4.16
   2,3-cyclic UMP(1-) + H2O → 3-UMP(2-) + H+  (cytosol)
   Genes: A1YU_RS03800

2. 2,3-Cyclic CMP 3-nucleotidohydrolase, EC 3.1.4.16
   2,3-Cyclic CMP + H2O → 3-cmp + H+  (cytosol)
   Genes: A1YU_RS03800

3. 2,3-Cyclic AMP 3-nucleotidohydrolase, EC 3.1.4.16
   2,3-Cyclic AMP + H2O → 3-AMP(2-) + H+  (cytosol)
   Genes: A1YU_RS03800

4. 2,3-Cyclic GMP 3-nucleotidohydrolase, EC 3.1.4.16
   2,3-Cyclic GMP + H2O → 3-GMP + H+  (cytosol)
   Genes: A1YU_RS03800

5. Adenylate Kinase, EC 2.7.4.3
   AMP + ATP ⇌ 2 ADP  (cytosol)
   Genes: 1182722.3.4423_17.peg

6. adenylate kinase (Inorganic triphosphate), EC 2.7.4.3
   AMP + triphosphate(5-) ⇌ ADP + Diphosphate  (cytosol)
   Genes: WP_001220233.1 or A1YU_RS00585

7. Adentylate Kinase (GTP), EC 2.7.4.10, 2.7.4.4
   AMP + GTP ⇌ ADP + GDP  (cytosol)
   Genes: 1182722.3.4423_17.peg

8. Adenylate Cyclase, EC 4.6.1.1
   ATP → 3,5-cyclic AMP(1-) + Diphosphate  (cytosol)
   Genes: (A1YU_RS09840 or WP_000281680.1 or A1YU_RS06045) or (A1YU_RS09840 or WP_000281680.1 or A1YU_RS06045)

9. 3, 5-Cyclic-Nucleotide Phosphodiesterase, EC 3.1.4.17, 3.1.4.53
   3,5-cyclic AMP(1-) + H2O → AMP + H+  (cytosol)
   Genes: A1YU_RS09955

10. ADPribose Diphosphatase, EC 3.6.1.13
   ADPribose + H2O → AMP + 2 H+ + alpha-D-Ribose 5-phosphate  (cytosol)
   Genes: A1YU_RS09945

11. AMP nucleosidase, EC 3.2.2.4
   AMP + H2O → Adenine + alpha-D-Ribose 5-phosphate  (cytosol)
   Genes: WP_001060244.1 or A1YU_RS15005

12. adenine deaminase, EC 3.5.4.2
   Adenine + H2O + H+ → Hypoxanthine + Ammonium  (cytosol)
   Genes: A1YU_RS06615 or WP_001570474.1

13. hypoxanthine dehydrogenase, EC 1.17.1.4
   H2O + Hypoxanthine + NAD+ → H+ + NADH + Xanthine  (cytosol)
   Genes: A1YU_RS01510 or A1YU_RS10825 or A1YU_RS10820 or A1YU_RS10815

14. Purine-Nucleoside Phosphorylase (Xanthosine), EC 2.4.2.-, 2.4.2.1
   phosphate + xanthosine ⇌ alpha-D-Ribose 1-phosphate + Xanthine  (cytosol)
   Genes: A1YU_RS03065 or WP_000224877.1

15. Purine-Nucleoside Phosphorylase (Adenosine), EC 2.4.2.1
   Adenosine + phosphate ⇌ Adenine + alpha-D-Ribose 1-phosphate  (cytosol)
   Genes: A1YU_RS03065 or WP_000224877.1

16. Ap4A hydrolase, EC 3.6.1.41
   P(1),P(4)-bis(5-adenosyl) tetraphosphate(4-) + H2O → 2 ADP + 2 H+  (cytosol)
   Genes: A1YU_RS02720

17. 3, 5-Bisphosphate Nucleotidase, EC 3.1.3.7, 3.1.3.97
   H2O + adenosine 3,5-bismonophosphate(4-) → AMP + phosphate  (cytosol)
   Genes: A1YU_RS03795

18. 3,5-Cyclic-nucleotide 5-nucleotidohydrolase
   3,5-Cyclic nucleotide + H2O ⇌ Nucleoside 5-phosphate  (cytosol)
   Genes: A1YU_RS09955

19. ATPcytidine 5-Phosphotransferase, EC 2.7.1.213, 2.7.1.48
   ATP + Cytidine → ADP + CMP + H+  (cytosol)
   Genes: A1YU_RS14660 or WP_001295424.1 or (A1YU_RS11130 or WP_000808376.1)

20. cytidine kinase (GTP), EC 2.7.1.213, 2.7.1.48
   Cytidine + GTP → CMP + GDP + H+  (cytosol)
   Genes: A1YU_RS14660 or WP_001295424.1 or (A1YU_RS11130 or WP_000808376.1)

21. Cytidylate Kinase (CMP), EC 2.7.4.14, 2.7.4.25
   ATP + CMP ⇌ ADP + CDP  (cytosol)
   Genes: A1YU_RS20620 or WP_000125016.1

22. adenylate kinase (CTP)
   AMP + CTP ⇌ ADP + CDP  (cytosol)
   Genes: 1182722.3.4423_17.peg

23. Nucleoside-Diphosphate Kinase (ATP:CDP), EC 2.7.4.6
   ATP + CDP ⇌ ADP + CTP  (cytosol)
   Genes: A1YU_RS12430 or WP_000963837.1

24. dCTP deaminase, EC 3.5.4.13
   CTP + H2O + H+ → Ammonium + UTP  (cytosol)
   Genes: A1YU_RS14665 or WP_001234767.1

25. CTP Synthase (NH3), EC 6.3.4.2
   ATP + Ammonium + UTP → ADP + CTP + 2 H+ + phosphate  (cytosol)
   Genes: A1YU_RS11240 or (A1YU_RS09245 or WP_000207684.1)

26. ribonucleoside-triphosphate reductase (CTP), EC 1.17.4.2
   CTP + Reduced thioredoxin → dCTP + H2O + Oxidized thioredoxin  (cytosol)
   Genes: A1YU_RS03690

27. adenylate kinase (dCTP)
   AMP + dCTP ⇌ ADP + dCDP  (cytosol)
   Genes: 1182722.3.4423_17.peg

28. Cytidylate Kinase (dCMP), EC 2.7.4.13, 2.7.4.14, 2.7.4.25
   ATP + dCMP ⇌ ADP + dCDP  (cytosol)
   Genes: A1YU_RS20620 or WP_000125016.1

29. Nucleoside-Diphosphate Kinase (ATP:dCDP), EC 2.7.4.6
   ATP + dCDP ⇌ ADP + dCTP  (cytosol)
   Genes: A1YU_RS12430 or WP_000963837.1

30. dCTP deaminase, EC 3.5.4.13
   dCTP + H2O + H+ → dUTP + Ammonium  (cytosol)
   Genes: WP_001234767.1 or A1YU_RS14665

31. adenylate kinase (dUTP)
   AMP + dUTP ⇌ ADP + dUDP  (cytosol)
   Genes: 1182722.3.4423_17.peg

32. Nucleoside-Diphosphate Kinase (ATP:dUDP), EC 2.7.4.6
   ATP + dUDP ⇌ ADP + dUTP  (cytosol)
   Genes: A1YU_RS12430 or WP_000963837.1

33. ATP:dUMP Phosphotransferase, EC 3.2.1.18
   ATP + dUMP ⇌ ADP + dUDP  (cytosol)
   Genes: (A1YU_RS04440 or WP_001295237.1 or A1YU_RS06935) or WP_001569714.1

34. UTPcytidine 5-phosphotransferase, EC 2.7.1.48
   Cytidine + UTP → CMP + H+ + UDP  (cytosol)
   Genes: A1YU_RS14660 or WP_001295424.1 or (WP_000808376.1 or A1YU_RS11130)

35. Nucleoside-Diphosphate Kinase (ATP:UDP), EC 2.7.4.6
   ATP + UDP ⇌ ADP + UTP  (cytosol)
   Genes: 1182722.3.1880_16.peg

36. ribonucleoside-triphosphate reductase (UTP), EC 1.17.4.2
   Reduced thioredoxin + UTP → dUTP + H2O + Oxidized thioredoxin  (cytosol)
   Genes: A1YU_RS03690

37. Uridine triphosphate:AMP phosphotransferase, EC 2.7.4.10
   AMP + UTP ⇌ ADP + UDP  (cytosol)
   Genes: 1182722.3.4423_17.peg

38. Ribonucleoside-Diphosphate Reductase (CDP), EC 1.17.4.1
   CDP + Reduced thioredoxin → dCDP + H2O + Oxidized thioredoxin  (cytosol)
   Genes: A1YU_RS13865 or (A1YU_RS11815 and A1YU_RS11820 and A1YU_RS11810) or A1YU_RS13870

39. Deoxyguanylate Kinase (dGMP:ATP), EC 2.7.4.12, 2.7.4.13, 2.7.4.8
   ATP + dGMP ⇌ ADP + dGDP  (cytosol)
   Genes: (A1YU_RS06935 or WP_001295237.1 or A1YU_RS04440) or (A1YU_RS06935 or WP_001295237.1 or A1YU_RS04440)

40. adenylate kinase (dGTP)
   AMP + dGTP ⇌ ADP + dGDP  (cytosol)
   Genes: 1182722.3.4423_17.peg

41. Nucleoside-Diphosphate Kinase (ATP:dGDP), EC 2.7.4.6
   ATP + dGDP ⇌ ADP + dGTP  (cytosol)
   Genes: A1YU_RS12430 or WP_000963837.1

42. Deoxyuridine Kinase (ATP:Deoxyuridine), EC 2.7.1.145, 2.7.1.21
   ATP + Deoxyuridine → ADP + dUMP + H+  (cytosol)
   Genes: (A1YU_RS19020 or WP_000068079.1) or WP_001173673.1

43. Thymidylate Synthase, EC 2.1.1.45
   dUMP + 5,10-Methylenetetrahydrofolate → 7,8-Dihydrofolate + dTMP  (cytosol)
   Genes: 1182722.3.2187_20.peg

44. DTMP Kinase, EC 2.7.4.12, 2.7.4.13, 2.7.4.9
   ATP + dTMP → ADP + dTDP  (cytosol)
   Genes: A1YU_RS19685 or WP_001569714.1

45. adenylate kinase (dTTP)
   AMP + dTTP ⇌ ADP + dTDP  (cytosol)
   Genes: 1182722.3.4423_17.peg

46. Nucleoside-Diphosphate Kinase (ATP:dTDP), EC 2.7.4.6
   ATP + dTDP ⇌ ADP + dTTP  (cytosol)
   Genes: A1YU_RS12430 or WP_000963837.1

47. Deoxyuridine Phosphorylase, EC 2.4.2.1, 2.4.2.2, 2.4.2.3, 2.4.2.4
   Deoxyuridine + phosphate ⇌ 2-Deoxy-D-ribose 1-phosphate + uracil  (cytosol)
   Genes: A1YU_RS03065 or WP_000224877.1

48. guanosine-5-triphosphate,3-diphosphate diphosphatase, EC 3.6.1.40
   Guanosine 3-diphosphate 5-triphosphate + H2O → H+ + phosphate + Guanosine 3,5-bis(diphosphate)  (cytosol)
   Genes: A1YU_RS05905 or WP_001299253.1

49. guanosine-3,5-bis(diphosphate) 3-diphosphatase, EC 3.1.7.2
   H2O + Guanosine 3,5-bis(diphosphate) → GDP + Diphosphate  (cytosol)
   Genes: A1YU_RS06925 or A1YU_RS11220

50. GTP:GTP guanylyltransferase
   2 GTP + H+ ⇌ Bis(5-guanosyl) tetraphosphate/GppppG + Diphosphate  (cytosol)
   Genes: WP_005025120.1

51. Inosine hydrolase, EC 3.2.2.8
   H2O + Inosine → Hypoxanthine + D-ribose  (cytosol)
   Genes: A1YU_RS02830 or WP_001570439.1

52. Nucleoside-Diphosphate Kinase (ATP:GDP), EC 2.7.4.6
   ATP + GDP ⇌ ADP + GTP  (cytosol)
   Genes: A1YU_RS12430 or WP_000963837.1

53. Nucleoside-Diphosphate Kinase (ATP:DIDP), EC 2.7.4.6
   ATP + dIDP ⇌ ADP + dITP(4-)  (cytosol)
   Genes: WP_000963837.1

54. ATP:nucleoside-phosphate phosphotransferase
   ATP + Nucleoside phosphate ⇌ ADP + Nucleoside diphosphate  (cytosol)
   Genes: WP_001295237.1 or A1YU_RS06935 or A1YU_RS04440

55. 5-Nucleotidase (dAMP), EC 3.1.3.5, 3.1.3.89
   dAMP(2-) + H2O → 2-deoxyadenosine + phosphate  (cytosol)
   Genes: A1YU_RS00555

56. Deoxyadenosine Deaminase, EC 3.5.4.4
   2-deoxyadenosine + H2O + H+ → Deoxyinosine + Ammonium  (cytosol)
   Genes: A1YU_RS17115 or WP_000567490.1

57. 5-Nucleotidase (AMP), EC 3.1.3.5
   AMP + H2O → Adenosine + phosphate  (cytosol)
   Genes: A1YU_RS00555

58. Adenosine Kinase, EC 2.7.1.20, 2.7.1.74
   Adenosine + ATP → ADP + AMP + H+  (cytosol)
   Genes: WP_001269527.1 or A1YU_RS02470

59. 5-Nucleotidase (dGMP), EC 3.1.3.5, 3.1.3.89
   dGMP + H2O → Deoxyguanosine + phosphate  (cytosol)
   Genes: A1YU_RS00555

60. 3, 5-Cyclic-Nucleotide Phosphodiesterase, EC 3.1.4.17, 3.1.4.35
   3,5-cyclic GMP(1-) + H2O → GMP + H+  (cytosol)
   Genes: A1YU_RS09955

61. Guanylate Kinase (GMP:ATP), EC 2.7.4.8
   ATP + GMP ⇌ ADP + GDP  (cytosol)
   Genes: (WP_001295237.1 or A1YU_RS06935 or A1YU_RS04440) or (A1YU_RS04440 or A1YU_RS06935 or WP_001295237.1)

62. guanylate kinase (GMPdATP), EC 2.7.4.8
   dATP + GMP ⇌ dADP + GDP  (cytosol)
   Genes: A1YU_RS04440 or WP_001295237.1 or A1YU_RS06935

63. adenylate kinase (dATP)
   AMP + dATP ⇌ ADP + dADP  (cytosol)
   Genes: 1182722.3.4423_17.peg

64. Nucleoside-Diphosphate Kinase (ATP:dADP), EC 2.7.4.6
   ATP + dADP ⇌ ADP + dATP  (cytosol)
   Genes: A1YU_RS12430 or WP_000963837.1

65. ATP:AMP Phosphotransferase Ec:2.7.4.11
   ATP + dAMP(2-) ⇌ ADP + dADP  (cytosol)
   Genes: WP_001220233.1 or A1YU_RS00585

66. GMP Reductase, EC 1.7.1.7
   GMP + 2 H+ + NADPH → IMP + NADP+ + Ammonium  (cytosol)
   Genes: 1182722.3.4014.peg

67. Adenylosuccinate Synthase, EC 6.3.4.4
   L-aspartate + GTP + IMP → N6-(1,2-Dicarboxyethyl)-AMP + GDP + 2 H+ + phosphate  (cytosol)
   Genes: 1182722.3.3667.peg

68. IMP Dehydrogenase, EC 1.1.1.205
   H2O + IMP + NAD+ → H+ + NADH + Xanthosine 5-phosphate  (cytosol)
   Genes: 1182722.3.1868_19.peg

69. GMP Synthase, EC 6.3.5.2
   ATP + L-glutamine + H2O + Xanthosine 5-phosphate → AMP + L-glutamate + GMP + 2 H+ + Diphosphate  (cytosol)
   Genes: 1182722.3.1869_17.peg

70. 5-Nucleotidase (GMP), EC 3.1.3.5
   GMP + H2O → Guanosine + phosphate  (cytosol)
   Genes: A1YU_RS00555

71. Guanosine ribohydrolase, EC 3.2.2.1
   Guanosine + H2O → Guanine + D-ribose  (cytosol)
   Genes: A1YU_RS02830

72. guanosine kinase, EC 2.7.1.73
   ATP + Guanosine → ADP + GMP + H+  (cytosol)
   Genes: A1YU_RS00570

73. Guanosine Aminohydrolase, EC 3.5.4.15
   Guanosine + H2O + H+ ⇌ Ammonium + xanthosine  (cytosol)
   Genes: A1YU_RS14840

74. Xanthosine hydrolase, EC 3.2.2.8
   H2O + xanthosine → D-ribose + Xanthine  (cytosol)
   Genes: A1YU_RS02830

75. 5-Nucleotidase (XMP), EC 3.1.3.5
   H2O + Xanthosine 5-phosphate → phosphate + xanthosine  (cytosol)
   Genes: A1YU_RS00555

76. Ribonucleoside-Diphosphate Reductase (ADP), EC 1.17.4.1
   ADP + Reduced thioredoxin → dADP + H2O + Oxidized thioredoxin  (cytosol)
   Genes: A1YU_RS13865 or (A1YU_RS11820 and A1YU_RS11810 and A1YU_RS11815) or A1YU_RS13870

77. Ribonucleoside-Diphosphate Reductase (GDP), EC 1.17.4.1
   GDP + Reduced thioredoxin → dGDP + H2O + Oxidized thioredoxin  (cytosol)
   Genes: A1YU_RS13865 or (A1YU_RS11815 and A1YU_RS11820 and A1YU_RS11810) or A1YU_RS13870

78. Ribonucleoside-Diphosphate Reductase (UDP), EC 1.17.4.1
   Reduced thioredoxin + UDP → dUDP + H2O + Oxidized thioredoxin  (cytosol)
   Genes: A1YU_RS13865 or (A1YU_RS11810 and A1YU_RS11820 and A1YU_RS11815) or A1YU_RS13870

79. ribonucleoside-triphosphate reductase (ATP), EC 1.17.4.2
   ATP + Reduced thioredoxin → dATP + H2O + Oxidized thioredoxin  (cytosol)
   Genes: A1YU_RS03690

80. ribonucleoside-triphosphate reductase (GTP), EC 1.17.4.2
   GTP + Reduced thioredoxin → dGTP + H2O + Oxidized thioredoxin  (cytosol)
   Genes: A1YU_RS03690

81. Sulfate Adenylyltransferase, EC 2.7.7.4
   ATP + H+ + sulfate → 5-adenylyl sulfate(2-) + Diphosphate  (cytosol)
   Genes: 1182722.3.2096_9.peg or 1182722.3.2097_10.peg

82. Adenylyl-Sulfate Kinase, EC 2.7.1.25
   5-adenylyl sulfate(2-) + ATP → ADP + H+ + Phosphoadenosine phosphosulfate  (cytosol)
   Genes: 1182722.3.2095.peg

83. Thymidine Kinase (ATP:Thymidine), EC 2.7.1.145, 2.7.1.21
   ATP + Thymidine → ADP + dTMP + H+  (cytosol)
   Genes: (A1YU_RS19020 or WP_000068079.1) or WP_001173673.1

84. UMP Kinase, EC 2.7.4.14, 2.7.4.22, 2.7.4.4
   ATP + UMP ⇌ ADP + UDP  (cytosol)
   Genes: (WP_001220233.1 or A1YU_RS00585) or (A1YU_RS04440 or A1YU_RS06935 or WP_001295237.1)

85. ITPcytidine 5-phosphotransferase, EC 2.7.4.14
   Cytidine + ITP(3-) → CMP + H+ + IDP(3-)  (cytosol)
   Genes: (A1YU_RS20620 or WP_000125016.1) or (WP_000808376.1 or A1YU_RS11130)

86. Nucleoside-Diphosphate Kinase (ATP:IDP), EC 2.7.4.6
   ATP + IDP(3-) ⇌ ADP + ITP(3-)  (cytosol)
   Genes: A1YU_RS12430 or WP_000963837.1